EMBL GEMs Methylotenera versatilis 79: Purine and Pyrimidine Biosynthesis
Organism: Methylotenera versatilis 79
22 reactions and 20 genes.
The model file names no subsystems; reactions are grouped by the subsystem or pathway that their identifiers have in BiGG, VMH, KEGG or MetaCyc, so a group may be only a fragment of its pathway.

1. Adenylosuccinate synthase (ADSS), EC 6.3.4.4
   L-Aspartate + GTP + IMP => N6-(1,2-Dicarboxyethyl)-AMP + GDP + 2 H+ + Phosphate  (cytosol)
   Genes: WP_020168179.1

2. Adenylsuccinate lyase (ADSL1r), EC 4.3.2.2
   N6-(1,2-Dicarboxyethyl)-AMP <=> AMP + Fumarate  (cytosol)
   Genes: WP_020168017.1

3. Adenylosuccinate lyase (ADSL2r), EC 4.3.2.2
   (S)-2-[5-Amino-1-(5-phospho-D-ribosyl)imidazole-4-carboxamido]succinate <=> 5-Amino-1-(5-Phospho-D-ribosyl)imidazole-4-carboxamide + Fumarate  (cytosol)
   Genes: WP_020168017.1

4. Phosphoribosylaminoimidazolecarboxamide formyltransferase (AICART), EC 2.1.2.3
   10-Formyltetrahydrofolate + 5-Amino-1-(5-Phospho-D-ribosyl)imidazole-4-carboxamide <=> 5-Formamido-1-(5-phospho-D-ribosyl)imidazole-4-carboxamide + 5,6,7,8-Tetrahydrofolate  (cytosol)
   Genes: WP_020166816.1

5. IMP cyclohydrolase (IMPC), EC 3.5.4.10
   H2O + IMP <=> 5-Formamido-1-(5-phospho-D-ribosyl)imidazole-4-carboxamide  (cytosol)
   Genes: WP_020166816.1

6. Aspartate carbamoyltransferase (ASPCT), EC 2.1.3.2
   L-Aspartate + Carbamoyl phosphate => N-Carbamoyl-L-aspartate + H+ + Phosphate  (cytosol)
   Genes: WP_020167903.1

7. Dihydroorotase (DHORTS), EC 3.5.2.3
   (S)-Dihydroorotate + H2O <=> N-Carbamoyl-L-aspartate + H+  (cytosol)
   Genes: WP_020167680.1 or WP_020167902.1

8. CTP synthase (glutamine) (CTPS2), EC 6.3.4.2
   ATP + L-Glutamine + H2O + UTP => ADP + CTP + L-Glutamate + 2 H+ + Phosphate  (cytosol)
   Genes: WP_020168768.1

9. Dihydoorotic acid dehydrogenase (quinone8) (DHORD2)
   (S)-Dihydroorotate + Ubiquinone-8 => Orotate + Ubiquinol-8  (cytosol)
   Genes: WP_020166749.1

10. Orotate phosphoribosyltransferase (ORPT), EC 2.4.2.10
   Orotidine 5'-phosphate + Diphosphate <=> Orotate + 5-Phospho-alpha-D-ribose 1-diphosphate  (cytosol)
   Genes: WP_020184195.1

11. Glutamine phosphoribosyldiphosphate amidotransferase (GLUPRT), EC 2.4.2.14
   L-Glutamine + H2O + 5-Phospho-alpha-D-ribose 1-diphosphate => L-Glutamate + Diphosphate + 5-Phospho-beta-D-ribosylamine  (cytosol)
   Genes: WP_020168610.1

12. Phosphoribosylglycinamide synthase (PRAGSr), EC 6.3.4.13
   ATP + Glycine + 5-Phospho-beta-D-ribosylamine <=> ADP + N1-(5-Phospho-D-ribosyl)glycinamide + H+ + Phosphate  (cytosol)
   Genes: WP_020166817.1

13. GAR transformylase-T (GART), EC 2.1.2.-
   ATP + Formate + N1-(5-Phospho-D-ribosyl)glycinamide => ADP + N2-Formyl-N1-(5-phospho-D-ribosyl)glycinamide + H+ + Phosphate  (cytosol)
   Genes: WP_020168122.1

14. Phosphoribosylformylglycinamidine synthase (PRFGS), EC 6.3.5.3
   ATP + N2-Formyl-N1-(5-phospho-D-ribosyl)glycinamide + L-Glutamine + H2O => ADP + 2-(Formamido)-N1-(5-phospho-D-ribosyl)acetamidine + L-Glutamate + H+ + Phosphate  (cytosol)
   Genes: WP_020167936.1

15. Phosphoribosylaminoimidazole synthase (PRAIS), EC 6.3.3.1
   ATP + 2-(Formamido)-N1-(5-phospho-D-ribosyl)acetamidine => ADP + 5-amino-1-(5-phospho-D-ribosyl)imidazole + 2 H+ + Phosphate  (cytosol)
   Genes: WP_020166957.1

16. Dihydroorotic acid (menaquinone-8) (DHORD5)
   (S)-Dihydroorotate + Menaquinone 8 => Menaquinol 8 + Orotate  (cytosol)
   Genes: WP_020166749.1

17. Dihydoorotic acid dehydrogenase  irreversible (DHORDi), EC 1.3.99.11
   (S)-Dihydroorotate + O2 => Hydrogen peroxide + Orotate  (cytosol)
   Genes: WP_020166749.1

18. IMP dehydrogenase (IMPD), EC 1.1.1.205
   H2O + IMP + NAD+ => H+ + NADH + Xanthosine 5'-phosphate  (cytosol)
   Genes: WP_020167510.1 or WP_020168136.1

19. GMP synthase (GMPS), EC 6.3.5.2
   ATP + Ammonium + Xanthosine 5'-phosphate => AMP + GMP + 2 H+ + Diphosphate  (cytosol)
   Genes: WP_020167854.1

20. GMP synthase (GMPS2), EC 6.3.5.2
   ATP + L-Glutamine + H2O + Xanthosine 5'-phosphate => AMP + L-Glutamate + GMP + 2 H+ + Diphosphate  (cytosol)
   Genes: WP_020167854.1 or WP_020168135.1

21. Orotidine-5'-phosphate decarboxylase (OMPDC), EC 4.1.1.23
   H+ + Orotidine 5'-phosphate => CO2 + UMP  (cytosol)
   Genes: WP_020168731.1

22. Phosphoribosylaminoimidazolesuccinocarboxamide synthase (PRASCSi), EC 6.3.2.6
   5-amino-1-(5-phospho-D-ribosyl)imidazole-4-carboxylate + L-Aspartate + ATP => (S)-2-[5-Amino-1-(5-phospho-D-ribosyl)imidazole-4-carboxamido]succinate + ADP + H+ + Phosphate  (cytosol)
   Genes: WP_020167717.1

Genes: WP_020168017.1, WP_020168179.1, WP_020166816.1, WP_020167903.1, WP_020168768.1, WP_020166749.1, WP_020167680.1, WP_020167902.1, WP_020168122.1, WP_020168610.1, WP_020167854.1, WP_020168135.1, WP_020167510.1, WP_020168136.1, WP_020168731.1, WP_020184195.1, WP_020166817.1, WP_020166957.1, WP_020167717.1, WP_020167936.1